Pathway: Aminobenzoate degradation - Escherichia coli O157:H7 EDL933 (EHEC)
KEGG pathway ece00627
Organism: Escherichia coli O157:H7 EDL933 (EHEC) (Prokaryotes > Bacteria > Enterobacteria > Escherichia)
The steps and any description are KEGG's general ones. This genome's genes are matched to them by orthology.
Class: Metabolism > Xenobiotics biodegradation and metabolism

## Reactions
Benzoyl phosphate => Benzoate. Benzoyl phosphate + H2O <=> Benzoate + Orthophosphate (R01421, EC 3.6.1.7). Catalysed by acylphosphatase: Z1320.
Phenol => 4-Hydroxybenzoate. 4-Hydroxybenzoate <=> Phenol + CO2 (R01238, EC 4.1.1.61). Catalysed by vanillate/4-hydroxybenzoate decarboxylase subunit C: orf (Z4046); flavin prenyltransferase: ubiX (Z3573), Z4047; vanillate/4-hydroxybenzoate decarboxylase subunit D: orf (Z4045).
3-Hydroxy-5-oxohexanoate => 3-Hydroxy-5-oxohexanoyl-CoA. 3-Hydroxy-5-oxohexanoate + Acetyl-CoA <=> 3-Hydroxy-5-oxohexanoyl-CoA + Acetate (R07832, EC 2.8.3.8). Catalysed by acetate CoA-transferase: ydiF (Z2722).
